NT5007 (franciscozorrilla/melanie_screen_GEMs): Cysteine Metabolism
Organism: an organism or community that the file does not name
9 reactions and 8 genes.
The model file names no subsystems; reactions are grouped by the subsystem or pathway that their identifiers have in BiGG, VMH, KEGG or MetaCyc, so a group may be only a fragment of its pathway.

1. Alanyl aminopeptidase (cys-gly) (AMPTASECG), EC 3.4.13.18
   Cys-Gly + H2O → L-Cysteine + Glycine  (cytosol)
   Genes: NZ_WBOA01000001_1_362 or NZ_WBOA01000001_1_899

2. Cysteine desulfurase (CYSDSF)
   L-Cysteine → L-Alanine + Sulfur  (cytosol)
   Genes: NZ_WBOA01000001_1_362

3. Sulfate adenyltransferase (SADT2), EC 2.7.7.4
   ATP + GTP + H2O + Sulfate → Adenosine 5'-phosphosulfate + GDP + Phosphate + Diphosphate  (cytosol)
   Genes: NZ_WBOA01000001_1_385

4. Adenylyl-sulfate kinase (ADSK), EC 2.7.1.25
   Adenosine 5'-phosphosulfate + ATP → ADP + H+ + 3'-Phosphoadenylyl sulfate  (cytosol)
   Genes: NZ_WBOA01000001_1_398

5. Phosphoadenylyl-sulfate reductase (thioredoxin) (PAPSR), EC 1.8.4.8
   3'-Phosphoadenylyl sulfate + Reduced thioredoxin → 2 H+ + Adenosine 3',5'-bisphosphate + Sulfite + Oxidized thioredoxin  (cytosol)
   Genes: NZ_WBOA01000001_1_121 or NZ_WBOA01000005_1_22

6. 3',5'-bisphosphate nucleotidase (BPNT), EC 3.1.3.7
   H2O + Adenosine 3',5'-bisphosphate → AMP + Phosphate  (cytosol)

7. Sulfite reductase  NADPH2 (SULR), EC 1.8.1.2
   5 H+ + 3 NADPH + Sulfite → 3 H2O + Hydrogen sulfide + 3 NADP+  (cytosol)
   Genes: NZ_WBOA01000001_1_914

8. Cysteine synthase (CYSS_2), EC 2.5.1.47, 2.5.1.65
   O-Acetyl-L-serine + Hydrogen sulfide → Acetate + L-Cysteine  (cytosol)

9. Serine O-acetyltransferase (SERAT), EC 2.3.1.30
   Acetyl-CoA + L-Serine ⇌ O-Acetyl-L-serine + CoA  (cytosol)
   Genes: NZ_WBOA01000002_1_264

Genes: NZ_WBOA01000001_1_398, NZ_WBOA01000001_1_362, NZ_WBOA01000001_1_899, NZ_WBOA01000001_1_121, NZ_WBOA01000005_1_22, NZ_WBOA01000001_1_385, NZ_WBOA01000002_1_264, NZ_WBOA01000001_1_914